Cardiolipin Biosynthesis CL(18:2(9Z,12Z)/16:1(9Z)/22:6(4Z,7Z,10Z,13Z,16Z,19Z)/22:5(4Z,7Z,10Z,13Z,16Z)) (PW300600)

Organism: Mus musculus
Category: Metabolic
Propagated by homology from PW218892

Summary:
Cardiolipin (CL) is an important component of the inner mitochondrial membrane where it constitutes about 20% of the total lipid composition. It is essential for the optimal function of numerous enzymes that are involved in mitochondrial energy metabolism (Wikipedia). Cardiolipin biosynthesis occurs mainly in the mitochondria, but there also exists an alternative synthesis route for CDP-diacylglycerol that takes place in the endoplasmic reticulum. This second route may supplement this pathway. All membrane-localized enzymes are coloured dark green in the image. First, dihydroxyacetone phosphate (or glycerone phosphate) from glycolysis is used by the cytosolic enzyme glycerol-3-phosphate dehydrogenase [NAD(+)] to synthesize sn-glycerol 3-phosphate. Second, the mitochondrial outer membrane enzyme glycerol-3-phosphate acyltransferase esterifies an acyl-group to the sn-1 position of sn-glycerol 3-phosphate to form 1-acyl-sn-glycerol 3-phosphate (lysophosphatidic acid or LPA). Third, the enzyme 1-acyl-sn-glycerol-3-phosphate acyltransferase converts LPA into phosphatidic acid (PA or 1,2-diacyl-sn-glycerol 3-phosphate) by esterifying an acyl-group to the sn-2 position of the glycerol backbone. PA is then transferred to the inner mitochondrial membrane to continue cardiolipin synthesis. Fourth, magnesium-dependent phosphatidate cytidylyltransferase catalyzes the conversion of PA into CDP-diacylglycerol. Fifth, CDP-diacylglycerol--glycerol-3-phosphate 3-phosphatidyltransferase synthesizes phosphatidylglycerophosphate (PGP). Sixth, phosphatidylglycerophosphatase and protein-tyrosine phosphatase dephosphorylates PGP to form phosphatidylglycerol (PG). Last, cardiolipin synthase catalyzes the synthesis of cardiolipin by transferring a phosphatidyl group from a second CDP-diacylglycerol to PG. It requires a divalent metal cation cofactor.

Reactions among these elements:
1. Dihydroxyacetone phosphate + NADH => Glycerol 3-phosphate + NAD; enzyme: Glycerol-3-phosphate dehydrogenase [NAD(+)], cytoplasmic (Gpd1)
2. Linoleoyl-CoA + Glycerol 3-phosphate => Coenzyme A + LysoPA(18:2(9Z,12Z)/0:0); enzyme: Glycerol-3-phosphate acyltransferase (Gpam), glycerol-3-phosphate acyltransferase
3. LysoPA(18:2(9Z,12Z)/0:0) + Palmitoleyl-CoA => PA(18:2(9Z,12Z)/16:1(9Z)) + Coenzyme A; enzyme: 1-Acyl-sn-glycerol-3-phosphate acyltransferase epsilon (Agpat5)
4. Cytidine triphosphate + PA(18:2(9Z,12Z)/16:1(9Z)) => Pyrophosphate + CDP-DG(18:2(9Z,12Z)/16:1(9Z)); enzyme: Phosphatidate cytidylyltransferase 2 (Cds2)
5. CDP-DG(18:2(9Z,12Z)/16:1(9Z)) + Glycerol 3-phosphate => PGP(18:2(9Z,12Z)/16:1(9Z)) + Cytidine monophosphate; enzyme: CDP-diacylglycerol--glycerol-3-phosphate 3-phosphatidyltransferase, mitochondrial (Pgs1)

Proteins:
Glycerol-3-phosphate dehydrogenase [NAD(+)], cytoplasmic (Gpd1, P13707); Glycerol-3-phosphate dehydrogenase [NAD(+)], cytoplasmic (Gpd1, Q5DTS5); 1-Acyl-sn-glycerol-3-phosphate acyltransferase epsilon (Agpat5, Q9D1E8); 1-acyl-sn-glycerol-3-phosphate acyltransferase epsilon (Agpat5, Q8CGN6); Phosphatidate cytidylyltransferase 2 (Cds2, Q99L43); Phosphatidate cytidylyltransferase 2 (Cds2, Q6NSU1); CDP-diacylglycerol--glycerol-3-phosphate 3-phosphatidyltransferase, mitochondrial (Pgs1, Q8BHF7); CDP-diacylglycerol--glycerol-3-phosphate 3-phosphatidyltransferase, mitochondrial (Pgs1, Q8R4R7); Phosphatidylglycerophosphatase and protein-tyrosine phosphatase 1 (Ptpmt1, Q66GT5); Phosphatidylglycerophosphatase and protein-tyrosine phosphatase 1 (Ptpmt1, Q9D622); Glycerol-3-phosphate acyltransferase; Cardiolipin synthase

Genes in the diagram:
Gpam, Crls1

Metabolites:
CDP-DG(18:2(9Z,12Z)/16:1(9Z)); CDP-DG(22:6(4Z,7Z,10Z,13Z,16Z,19Z)/22:5(4Z,7Z,10Z,13Z,16Z)); Coenzyme A; Cytidine monophosphate; Cytidine triphosphate; Dihydroxyacetone phosphate; Glycerol 3-phosphate; Hydrogen Ion; Linoleoyl-CoA; LysoPA(18:2(9Z,12Z)/0:0); NAD; NADH; PA(18:2(9Z,12Z)/16:1(9Z)); Palmitoleyl-CoA; PG(16:0/16:0); PGP(18:2(9Z,12Z)/16:1(9Z)); Phosphate; Pyrophosphate; Water